Methylocystis_parvus (xinlia/BuildGEM): Porphyrin and chlorophyll metabolism
Organism: Methylocystis parvus
32 reactions and 16 genes.
The model file names no subsystems; reactions are grouped by the subsystem or pathway that their identifiers have in BiGG, VMH, KEGG or MetaCyc, so a group may be only a fragment of its pathway.

reaction | equation | compartment | EC | gene rule | PMID
Uroporphyrinogen I carboxy-lyase | 4 H+ + UroporphyrinogenI ⇌ 4 CO2 + CoproporphyrinogenI | cytosol_0 | 4.1.1.37 | 6666666.378008.peg.1220 | -
cobalt-precorrin-4 methyltransferase | S-Adenosyl-L-methionine + Cobalt-precorrin 4 ⇌ S-Adenosyl-homocysteine + H+ + Cobalt-precorrin 5 | cytosol_0 | 2.1.1.133 | - | -
S-adenosyl-L-methionine:precorrin-4 C11 methyltransferase | S-Adenosyl-L-methionine + Precorrin 4 ⇌ S-Adenosyl-homocysteine + H+ + Precorrin 5 | cytosol_0 | 2.1.1.133 | - | -
5 aminolevulinate hydro lyase adding 5 aminolevulinate and cyclizing porphobilinogen forming | 2 5-Aminolevulinate → 2 H2O + H+ + Porphobilinogen | cytosol_0 | 4.2.1.24 | 6666666.378008.peg.761 | -
porphobilinogen 4 2 carboxyethyl 3 carboxymethylpyrrol 2 ylmethyltransferase hydrolysing | H2O + 4 Porphobilinogen → 4 NH3 + Hydroxymethylbilane | cytosol_0 | 2.5.1.61, 4.3.1.8 | - | -
Hydroxymethylbilane hydro-lyase(cyclizing) | Hydroxymethylbilane ⇌ H2O + UroporphyrinogenIII | cytosol_0 | 4.2.1.75 | 6666666.378008.peg.644 | -
Uroporphyrinogen-III carboxy-lyase | 4 H+ + UroporphyrinogenIII ⇌ 4 CO2 + CoproporphyrinogenIII | cytosol_0 | 4.1.1.37 | 6666666.378008.peg.1220 | -
coproporphyrinogen III S adenosyl L methionine oxidoreductasedecarboxylating | 2 S-Adenosyl-L-methionine + CoproporphyrinogenIII ⇌ 2 CO2 + 2 L-Methionine + ProtoporphyrinogenIX + 2 5'-Deoxyadenosine | cytosol_0 | 1.3.98.3, 1.3.99.22 | - | -
Coproporphyrinogen:oxygen oxidoreductase(decarboxylating) | O2 + 2 H+ + CoproporphyrinogenIII ⇌ 2 H2O + 2 CO2 + ProtoporphyrinogenIX | cytosol_0 | 1.3.3.3 | 6666666.378008.peg.1153 | -
Protoporphyrinogen-IX:oxygen oxidoreductase | 3 O2 + 2 ProtoporphyrinogenIX → 6 H2O + 2 Protoporphyrin | cytosol_0 | 1.3.3.4 | - | -
protoheme ferro lyase protoporphyrin forming | Protoporphyrin + Fe2+ ⇌ Heme + 2 H+ | cytosol_0 | 4.99.1.1 | 6666666.378008.peg.4768 | -
protoheme IX farnesyltransferase | H2O + Heme + Farnesyldiphosphate ⇌ PPi + H+ + hemeO | cytosol_0 | 2.5.1.- | 6666666.378008.peg.2713 | -
L-threonine-O-3-phosphate carboxy-lyase | H+ + L-Threonine phosphate → CO2 + (R)-1-Aminopropan-2-yl phosphate | cytosol_0 | 4.1.1.81 | 6666666.378008.peg.3050 | -
adenosylcobyric acid:(R)-1-aminopropan-2-yl phosphate ligase | ATP + (R)-1-Aminopropan-2-yl phosphate + Adenosylcobyric acid ⇌ ADP + Phosphate + H+ + Adenosyl cobinamide phosphate | cytosol_0 | 6.3.1.10 | 6666666.378008.peg.910 | -
Adenosyl cobinamide phosphate guanyltransferase | GTP + Adenosyl cobinamide phosphate ⇌ PPi + H+ + Adenosylcobinamide-GDP | cytosol_0 | 2.7.7.62 | - | -
Adenosylcobalamin 5'-phosphate synthase | alpha-Ribazole + Adenosylcobinamide-GDP ⇌ H+ + GMP + Calomide | cytosol_0 | 2.7.8.26 | - | -
rxn04413 | GTP + Adenosyl cobinamide ⇌ GDP + H+ + Adenosyl cobinamide phosphate | cytosol_0 | 2.7.1.156 | - | -
adenosylcobyric acid synthase (glutamine-hydrolysing) | 4 H2O + 4 ATP + 4 L-Glutamine + Adenosyl cobyrinate diamide ⇌ 4 ADP + 4 Phosphate + 4 L-Glutamate + 4 H+ + Adenosylcobyric acid | cytosol_0 | 6.3.5.10 | 6666666.378008.peg.3051 | -
L-Glutamate:tRNA(Glu) ligase (AMP-forming) | ATP + L-Glutamate + tRNA-Glu → PPi + AMP + H+ + L-Glutamyl-tRNA-Glu | cytosol_0 | 6.1.1.17, 6.1.1.24 | 6666666.378008.peg.1766 | -
cobyrinate L glutamine amido ligase ADP forming | 2 H2O + 2 ATP + 2 L-Glutamine + Cobyrinate ⇌ 2 ADP + 2 Phosphate + 2 L-Glutamate + 2 H+ + Cob(II)yrinate diamide | cytosol_0 | 6.3.5.11 | - | -
hydrogenobyrinic acid a c diamide cobalt cobalt ligase ADP forming | H2O + ATP + Co2+ + Hydrogenobyrinate diamide ⇌ ADP + Phosphate + 2 H+ + Cob(II)yrinate diamide | cytosol_0 | 6.6.1.2 | 6666666.378008.peg.241 or 6666666.378008.peg.4229 | -
cob(II)yrinic acid-a,c-diamide:FMN oxidoreductase | FMNH2 + 2 Cob(II)yrinate diamide ⇌ FMN + 3 H+ + 2 Cob(I)yrinate diamide | cytosol_0 | 1.16.8.1 | 6666666.378008.peg.3049 | -
adenosylcobyric acid:(R)-1-aminopropan-2-ol ligase (ADP-forming) | ATP + 1-Aminopropan-2-ol + Adenosylcobyric acid → ADP + Phosphate + H+ + Adenosyl cobinamide | cytosol_0 | 6.3.1.10 | - | -
ATP:cobinamide Cobeta-adenosyltransferase | ATP + H+ + Cobinamide ⇌ Triphosphate + Adenosyl cobinamide | cytosol_0 | 2.5.1.17 | - | -
adenosylcobinamide amidohydrolase | 1-Aminopropan-2-ol + Adenosylcobyric acid ⇌ H2O + Adenosyl cobinamide | cytosol_0 | 3.5.1.90 | 6666666.378008.peg.860 | -
precorrin-8X methylmutase | 2 H+ + Cobalt-precorrin 8 ⇌ Cobyrinate | cytosol_0 | 5.4.1.2, 5.4.99.60 | - | -
Nicotinate nucleotide dimethylbenzimidazole phospho D ribosyltransferase | Nicotinate ribonucleotide + Dimethylbenzimidazole ⇌ H+ + Niacin + alpha-Ribazole 5'-phosphate | cytosol_0 | 2.4.2.21 | 6666666.378008.peg.1900 | -
alpha-ribazole 5-phosphate phosphatase | H2O + alpha-Ribazole 5'-phosphate → Phosphate + alpha-Ribazole | cytosol_0 | 3.1.3.73 | - | -
S-Adenosyl-L-methionine:uroporphyrin-III C-methyltransferase | 2 H+ + Siroheme ⇌ Sirohydrochlorin + Fe2+ | cytosol_0 | 4.99.1.4 | - | -
Fe(II):oxygen oxidoreductase | O2 + 4 H+ + 4 Fe2+ → 2 H2O + 4 fe3 | cytosol_0 | 1.16.3.1 | - | -
Precorrin 8X 11,12-methylmutase | 3 H+ + Precorrin 8 ⇌ Hydrogenobyrinate | cytosol_0 | 5.4.1.2, 5.4.99.61 | 6666666.378008.peg.54 | -
S-Adenosyl-L-methionine:uroporphyrin-III C-methyltransferase | NAD + Precorrin 2 → NADH + 2 H+ + Sirohydrochlorin | cytosol_0 | 1.3.1.76 | - | -

Genes: 6666666.378008.peg.1220, 6666666.378008.peg.910, 6666666.378008.peg.644, 6666666.378008.peg.1766, 6666666.378008.peg.761, 6666666.378008.peg.3050, 6666666.378008.peg.3051, 6666666.378008.peg.241, 6666666.378008.peg.4229, 6666666.378008.peg.3049, 6666666.378008.peg.1153, 6666666.378008.peg.1900, 6666666.378008.peg.54, 6666666.378008.peg.4768, 6666666.378008.peg.2713, 6666666.378008.peg.860